One subsystem of S7_minglc_871_04-11-2021 (andreas-wagner-uzh/community-assembly-2022), a genome-scale metabolic model of an organism or community that the file does not name: 5 reactions.
The model file names no subsystems; reactions are grouped by the subsystem or pathway that their identifiers have in BiGG, VMH, KEGG or MetaCyc, so a group may be only a fragment of its pathway.

1. nicotinate:NADP+ 6-oxidoreductase (hydroxylating)
   H2O + NADP + Niacin => NADPH + H+ + 6-Hydroxynicotinate  (cytosol)

2. L-aspartate:NAD+ oxidoreductase (deaminating)
   NAD + L-Aspartate => NADH + H+ + iasp  (cytosol)

3. N-Ribosylnicotinamide ribohydrolase
   H2O + N-Ribosylnicotinamide => H+ + rib-D + Nicotinamide  (cytosol)

4. rxn07773
   H2O + O2 + 2,6-Dihydroxynicotinate <=> CO2 + for + Maleamate  (cytosol)

5. Deamido-NAD+:L-glutamine amido-ligase (AMP-forming)
   H2O + ATP + L-Glutamine + dnad => NAD + PPi + AMP + L-Glutamate  (cytosol)

Subsystem: Nicotinate and nicotinamide metabolism